# Cardiolipin Biosynthesis CL(i-14:0/a-13:0/i-13:0/a-15:0) (SMP0060958, PW061908)

Organism: Homo sapiens
Category: Disease

## Reactions and transport
1. NADH + Dihydroxyacetone phosphate + Hydrogen Ion => NAD + Glycerol 3-phosphate; catalysed by Glycerol-3-phosphate dehydrogenase [NAD(+)], cytoplasmic (GPD1)
2. Isotetradecanoyl-CoA + Glycerol 3-phosphate => Coenzyme A + LPA(i-14:0/0:0); catalysed by Glycerol-3-phosphate acyltransferase 1, mitochondrial (GPAM)
3. LPA(i-14:0/0:0) + Anteisotridecanoyl-CoA => Coenzyme A + PA(i-14:0/a-13:0); catalysed by 1-acyl-sn-glycerol-3-phosphate acyltransferase epsilon (AGPAT5)
4. Cytidine triphosphate + PA(i-14:0/a-13:0) => CDP-DG(i-14:0/a-13:0) + Pyrophosphate; catalysed by Phosphatidate cytidylyltransferase 2 (CDS2); EC 2.7.7.41
5. CDP-DG(i-14:0/a-13:0) + Glycerol 3-phosphate => Cytidine monophosphate + PGP(i-14:0/a-13:0); catalysed by CDP-diacylglycerol--glycerol-3-phosphate 3-phosphatidyltransferase, mitochondrial (PGS1); EC 2.7.8.5
6. Water + PGP(i-14:0/a-13:0) => PG(i-14:0/a-13:0) + Phosphate; catalysed by Phosphatidylglycerophosphatase and protein-tyrosine phosphatase 1 (PTPMT1)
7. PG(i-14:0/a-13:0) + CDP-DG(i-13:0/a-15:0) => Cytidine monophosphate + CL(i-14:0/a-13:0/i-13:0/a-15:0); catalysed by Cardiolipin synthase (CRLS1)

## Linked pathways
Glycolysis via Dihydroxyacetone phosphate

## Proteins
Phosphatidate cytidylyltransferase 2 (CDS2, O95674); Cardiolipin synthase (CRLS1, Q9UJA2); CDP-diacylglycerol--glycerol-3-phosphate 3-phosphatidyltransferase, mitochondrial (PGS1, Q32NB8); Glycerol-3-phosphate acyltransferase 1, mitochondrial (GPAM, Q9HCL2); Glycerol-3-phosphate dehydrogenase [NAD(+)], cytoplasmic (GPD1, P21695); Phosphatidylglycerophosphatase and protein-tyrosine phosphatase 1 (PTPMT1, Q8WUK0); 1-acyl-sn-glycerol-3-phosphate acyltransferase epsilon (AGPAT5, Q9NUQ2)

## Metabolites
Anteisotridecanoyl-CoA; CDP-DG(i-13:0/a-15:0); CDP-DG(i-14:0/a-13:0); CL(i-14:0/a-13:0/i-13:0/a-15:0); Coenzyme A; Cytidine monophosphate; Cytidine triphosphate; Dihydroxyacetone phosphate; Glycerol 3-phosphate; Hydrogen Ion; Isotetradecanoyl-CoA; LPA(i-14:0/0:0); NAD; NADH; PA(i-14:0/a-13:0); PG(i-14:0/a-13:0); PGP(i-14:0/a-13:0); Phosphate; Pyrophosphate; Water

## Description
Cardiolipin (CL) is an important component of the inner mitochondrial membrane where it constitutes about 20% of the total lipid composition. It is essential for the optimal function of numerous enzymes that are involved in mitochondrial energy metabolism. (Wikipedia) Cardiolipin biosynthesis occurs mainly in the mitochondria, but there also exists an alternative synthesis route for CDP-diacylglycerol that takes place in the endoplasmic reticulum. This second route may supplement this pathway. All membrane-localized enzymes are coloured dark green in the image. First, dihydroxyacetone phosphate (or glycerone phosphate) from glycolysis is used by the cytosolic enzyme glycerol-3-phosphate dehydrogenase [NAD(+)] to synthesize sn-glycerol 3-phosphate. Second, the mitochondrial outer membrane enzyme glycerol-3-phosphate acyltransferase esterifies an acyl-group to the sn-1 position of sn-glycerol 3-phosphate to form 1-acyl-sn-glycerol 3-phosphate (lysophosphatidic acid or LPA). Third, the enzyme 1-acyl-sn-glycerol-3-phosphate acyltransferase converts LPA into phosphatidic acid (PA or 1,2-diacyl-sn-glycerol 3-phosphate) by esterifying an acyl-group to the sn-2 position of the glycerol backbone. PA is then transferred to the inner mitochondrial membrane to continue cardiolipin synthesis. Fourth, magnesium-dependent phosphatidate cytidylyltransferase catalyzes the conversion of PA into CDP-diacylglycerol. Fifth, CDP-diacylglycerol--glycerol-3-phosphate 3-phosphatidyltransferase synthesizes phosphatidylglycerophosphate (PGP). Sixth, phosphatidylglycerophosphatase and protein-tyrosine phosphatase dephosphorylates PGP to form phosphatidylglycerol (PG). Last, cardiolipin synthase catalyzes the synthesis of cardiolipin by transferring a phosphatidyl group from a second CDP-diacylglycerol to PG. It requires a divalent metal cation cofactor. Newly synthesized cardiolipins undergo remodeling, a process carried out by the enzyme tafazzin. A mutated tafazzin gene disrupts this post-synthetic remodeling and causes Barth syndrome (BTHS), an X-linked human disease (PMID: 16973164). BTHS patients seem to lack acyl specificity and consequently, many potential cardiolipin species can exist (PMID: 16226238).

## References
PMID 16678169, PMID 21173190, PMID 22409430, PMID 18238778, PMID 16460752, PMID 24549054, PMID 7772607, PMID 14702039, PMID 17974005